One subsystem of AGORA2 Salmonella enterica subsp enterica serovar Enteritidis str CDC 2010K 1791, a genome-scale metabolic model of Salmonella enterica subsp enterica serovar Enteritidis str CDC 2010K 1791, version 2.01: 3 reactions and 7 genes.

reaction | equation | compartment | EC | gene rule | PMID
Superoxide Dismutase | 2 H+ + 2 superoxide -> Hydrogen peroxide + O2 | cytosol | 1.15.1.1 | SEEE1791_RS31545 or SEEE1791_RS36525 or (SEEE1791_RS36485 or SEEE1791_RS34240) | -
hydrogen peroxide reductase (thioredoxin) | Hydrogen peroxide + Reduced thioredoxin -> 2 H2O + Oxidized thioredoxin | cytosol | 1.11.1.7 | SEEE1791_RS24250 | -
Hydrogen-Peroxide:Hydrogen-Peroxide Oxidoreductase Ec:1.11.1.6 | 2 Hydrogen peroxide -> 2 H2O + O2 | cytosol | 1.11.1.6 | SEEE1791_RS31810 or SEEE1791_RS37065 | -

Subsystem: ROS detoxification